AGORA2 Bacillus mycoides AH603, a genome-scale metabolic model of Bacillus mycoides AH603: subsystems with one or two reactions

Polycyclic aromatic hydrocarbon degradation
- 1-Hydroxy-2-naphthoate + 2 H+ + NADH + O2 → 1,2-Naphthalenediol + CO2 + H2O + NAD+ in the cytosol. Salicylate hydroxylase (EC 1.14.13.1), encoded by BCERE0026_RS09970.
- H+ + NADH + O2 + Salicylic acid, o-Hydroxybenzoic acid → Catechol + CO2 + H2O + NAD+ in the cytosol. salicylate,NADH:oxygen oxidoreductase (1-hydroxylating, decarboxylating) (EC 1.14.13.1), encoded by BCERE0026_RS09970.

D-Arginine and D-ornithine metabolism
- 2-Oxocarboxylate + D-arginine ⇌ 5-Guanidino-2-oxopentanoate + D-Amino acid + H+ in the cytosol. D-Arginine:2-oxoglutarate aminotransferase, encoded by WP_033706732.1 or WP_002129974.1.
- 2-Oxocarboxylate + D-ornithinium(1+) ⇌ 5-amino-2-oxopentanoic acid + D-Amino acid + H+ in the cytosol. D-Ornithine:2-oxoglutarate aminotransferase, encoded by WP_002129974.1 or WP_033706732.1.

Toluene degradation
- (Hydroxymethylphenyl)succinyl-CoA + NAD+ ⇌ Benzoylsuccinyl-CoA + H+ + NADH in the cytosol. (3S)-3-Hydroxyacyl-CoA:NAD+ oxidoreductase, encoded by WP_002067994.1 or BCERE0026_RS23395.
- 4-Methylmuconolactone ⇌ 3-Methylmuconolactone in the cytosol. 4-Carboxymethyl-4-methylbut-2-en-1,4-olide methylmutase, encoded by WP_002010008.1.

Carbon fixation pathways in prokaryotes
- 3-hydroxypropanoyl-CoA(4-) ⇌ H2O + acryloyl-CoA(4-) in the cytosol. 3-Hydroxypropionyl-CoA hydro-lyase, encoded by WP_002064880.1 or WP_002015250.1 or WP_002138524.1 or WP_002064005.1 or WP_002033079.1 or WP_002015489.1 or BCERE0026_RS21170.
- 3-hydroxypropanoyl-CoA(4-) + ADP + phosphate ⇌ 3-hydroxypropionate + ATP + CoA in the cytosol. 3-Hydroxypropionyl-CoA Synthatase, encoded by WP_002065275.1 or BCERE0026_RS10620.

Caprolactam degradation
- N-(6-Aminohexanoyl)-6-aminohexanoate + H2O ⇌ 2 6-Aminohexanoate in the cytosol. N-(6-Aminohexanoyl)-6-aminohexanoate amidohydrolase, encoded by WP_033707064.1.

Glycine, serine and threonine metabolism
- 2-Aminobut-2-enoate + H2O ⇌ 2-Oxobutanoate + Ammonium in the cytosol. 2-Aminobut-2-enoate aminohydrolase (spontaneous), encoded by WP_002066210.1.

Tropane, piperidine and pyridine alkaloid biosynthesis
- Acetyl-CoA + Pseudotropine ⇌ Acetylpseudotropine + CoA in the cytosol. acetyl-CoA:pseudotropine O-acetyltransferase, encoded by WP_002033959.1 or BCERE0026_RS19455.
- Acyl coenzyme A + Pseudotropine ⇌ CoA + H+ + O-Acylpseudotropine in the cytosol. acyl-CoA:pseudotropine O-acyltransferase, encoded by WP_002033959.1 or BCERE0026_RS19455.

Phosphonate and phosphinate metabolism
- (2-Aminoethyl)phosphonate + Pyruvate → L-alanine + Phosphonoacetaldehyde in the cytosol. 2 aminoethylphosphonate pyruvate transaminase (EC 2.6.1.37), encoded by BCERE0026_RS06045.

Indole alkaloid biosynthesis
- 17-O-Acetylnorajmaline + NADP+ ⇌ 1,2-Dihydrovomilenine + 2 H+ + NADPH in the cytosol. 17-O-acetylnorajmaline:NADP+ oxidoreductase, encoded by WP_033706587.1 or WP_033706714.1.

Atrazine degradation
- Biuret + H2O ⇌ Allophanate + Ammonium in the cytosol. biuret amidohydrolase, encoded by WP_002014496.1 or WP_002014846.1 or BCERE0026_RS17375 or BCERE0026_RS18570.
- Biuret + H2O + H+ ⇌ CO2 + Ammonium + Urea in the cytosol. Biuret amidohydrolase, encoded by BCERE0026_RS17375 or WP_002014846.1 or WP_002014496.1 or BCERE0026_RS18570.

C5-branched dibasic acid metabolism
- (3S)-Citryl-CoA ⇌ Acetyl-CoA + H+ + Oxaloacetate in the cytosol. (3S)-citryl-CoA oxaloacetate-lyase (acetyl-CoA-forming), encoded by BCERE0026_RS00315.

Oxidative phosphorylation
- 4 H+ [cytosol] + 0.5 O2 [cytosol] + Ubiquinol-8 [cytosol] → H2O [cytosol] + 4 H+ [extracellular space] + Ubiquinone-8 [cytosol]. Cytochrome Cbb3 oxidase (Ubiquinol) (EC 1.10.3.10), encoded by 526990.3.5910_5.peg or 526990.3.5911_6.peg or 526990.3.5912_7.peg or 526990.3.5913_8.peg.
- H2O + Diphosphate → H+ + 2 phosphate in the cytosol. Inorganic Diphosphatase (EC 3.6.1.1), encoded by WP_016095592.1 or BCERE0026_RS12635.

Nicotine degradation
- 2,3-Dimethylmalate ⇌ Propionate + Pyruvate in the cytosol. 2,3-Dimethylmalate pyruvate-lyase, encoded by WP_002034513.1.

tRNA Charging
- L-Glutamyl-tRNA(Glu) + H+ + NADPH → L-Glutamate 1-semialdehyde + NADP+ + tRNA (Glu) in the cytosol. glutamyl-tRNA reductase (EC 1.2.1.70), encoded by BCERE0026_RS20960 or WP_002015353.1.
- ATP + L-glutamate + tRNA (Glu) → AMP + L-Glutamyl-tRNA(Glu) + Diphosphate in the cytosol. Glutamyl-tRNA synthetase (EC 6.1.1.17), encoded by BCERE0026_RS00395.

Glycosphingolipid metabolism
- gibberellin A1(1-) + H2O → GA2 + D-Galactose in the cytosol. Beta-Galactosidase (EC 3.2.1.23), encoded by BCERE0026_RS14885.

Arachidonic acid metabolism
- 5(S)-HPETE(1-) + 2 Reduced glutathione → 5(S)-HETE + Oxidized glutathione + H2O in the cytosol. Glutathione Peroxidase (EC 1.11.1.9), encoded by WP_002065095.1.

Biosynthesis of siderophore group nonribosomal peptides
- H2O + Isochorismate → 2,3-Dihydro-2,3-dihydroxybenzoate + Pyruvate in the cytosol. isochorismatase (EC 3.3.2.1), encoded by WP_002065287.1 or WP_002065201.1 or BCERE0026_RS01495 or BCERE0026_RS13835 or WP_033707591.1 or BCERE0026_RS13830 or WP_002063357.1 or WP_002064579.1 or WP_002066028.1 or WP_002064414.1 or BCERE0026_RS07310.
- Isochorismate → Pyruvate + Salicylic acid, o-Hydroxybenzoic acid in the cytosol. Isochorismate pyruvate-lyase (salicylate-forming) (EC 4.1.99.-), encoded by BCERE0026_RS19690 or BCERE0026_RS26660 or WP_002067092.1 or WP_033707401.1.

Taurine and hypotaurine metabolism
- L-cysteate(1-) + H+ → CO2 + Taurine in the cytosol. 3-Sulfoalanine Carboxy-Lyase (EC 4.1.1.15, 4.1.1.29), encoded by BCERE0026_RS18415 or WP_016096192.1 or WP_016095204.1.
- L-arginine + Taurine ⇌ Ornithine + Taurocyamine in the cytosol. L-arginine:taurine amidinotransferase, encoded by BCERE0026_RS03020.

Histone phosphorylation
- Protein serine ⇌ [Protein]-D-serine in the cytosol. [Protein]-L-serine epimerase, encoded by BCERE0026_RS20880 or WP_033707203.1.
- ATP + Protein histidine → ADP + H+ + Protein N-pros-phosphohistidine in the cytosol. ATP:protein-L-histidine N(pi)-phosphotransferase, encoded by WP_002015546.1 or BCERE0026_RS21845.

Limonene and pinene degradation
- cis-2-Methyl-5-isopropylhexa-2,5-dienal + H2O + NAD+ ⇌ cis-2-Methyl-5-isopropylhexa-2,5-dienoic acid + 2 H+ + NADH in the cytosol. cis-2-Methyl-5-isopropylhexa-2,5-dienal dehydrogenase, encoded by WP_033706770.1 or WP_002066806.1 or BCERE0026_RS10995 or BCERE0026_RS17710.
- H2O + NAD+ + trans-2-Methyl-5-isopropylhexa-2,5-dienal ⇌ 2 H+ + NADH + trans-2-Methyl-5-isopropylhexa-2,5-dienoic acid in the cytosol. trans-2-Methyl-5-isopropylhexa-2,5-dienal dehydrogenase, encoded by WP_002066806.1 or WP_033706770.1 or BCERE0026_RS17710 or BCERE0026_RS10995.

Primary amine metabolism
- H2O + N-Methyl-2-oxoglutaramate ⇌ 2-Oxoglutarate + methylammonium in the cytosol. N-Methyl-2-oxoglutaramate methylamidohydrolase, encoded by WP_002064008.1 or WP_033706699.1.

Cyanoamino acid metabolism
- (Z)-Phenylacetaldehyde oxime ⇌ Benzyl cyanide + H2O in the cytosol. (Z)-phenylacetaldehyde-oxime hydro-lyase, encoded by BCERE0026_RS01180 or WP_016094200.1 or WP_002063523.1 or BCERE0026_RS09485.

Aminophosphonate metabolism
- H2O + Phosphonoacetaldehyde → Acetaldehyde + phosphate in the cytosol. phosphonoacetaldehyde hydrolase (EC 3.11.1.1), encoded by BCERE0026_RS06040 or WP_002166111.1.

Bile acid synthesis
- choloyl-CoA(4-) + H2O → Cholate + CoA + H+ in the cytosol. Palmitoyl Coenzyme A Hydrolase, encoded by BCERE0026_RS10620 or WP_002065275.1.
- NAD+ + 5beta-cholestane-3alpha,7alpha,26-triol ⇌ H+ + NADH + 3alpha,7alpha-dihydroxy-5beta-cholestan-26-al in the cytosol. Alcohol Dehydrogenase Bile Acid Biosynthesis, encoded by WP_016094732.1 or BCERE0026_RS10275 or WP_033707615.1 or WP_002065668.1 or BCERE0026_RS12180 or WP_033707066.1 or WP_033706484.1 or BCERE0026_RS20595.

Lipoate metabolism
- ATP + Lipoate ⇌ lipoyl-AMP(1-) + Diphosphate in the cytosol. RE1944 (EC 2.3.1.65), encoded by BCERE0026_RS04930.

Carbon fixation in photosynthetic organisms
- H2O + Sedoheptulose 1,7-bisphosphate → phosphate + Sedoheptulose 7-phosphate in the cytosol. Sedoheptulose 1,7-bisphosphate 1-phosphohydrolase, encoded by WP_002064450.1.

Others
- ATP + Dephospho-CoA + H+ ⇌ Adenine + 2-(5-triphosphoribosyl)-3-dephospho-CoA in the cytosol. triphosphoribosyl-dephospho-CoA synthase, encoded by WP_000517533.1 or BCERE0026_RS18190 or BCERE0026_RS25170.
- H2O + Peptide-L-methionine + Oxidized thioredoxin ⇌ Peptide-L-methionine (R)-S-oxide + Reduced thioredoxin in the cytosol. Peptide-methionine thioredoxin-disulfide S-oxidoreductase, encoded by BCERE0026_RS25545.